# Cardiolipin Biosynthesis CL(22:5(7Z,10Z,13Z,16Z,19Z)/16:1(9Z)/22:5(7Z,10Z,13Z,16Z,19Z)/14:0) (SMP0690041)

Organism: Rattus norvegicus
Category: Metabolite Pathway / Metabolic

## Description
Cardiolipin (CL) is an important component of the inner mitochondrial membrane where it constitutes about 20% of the total lipid composition. It is essential for the optimal function of numerous enzymes that are involved in mitochondrial energy metabolism (Wikipedia). Cardiolipin biosynthesis occurs mainly in the mitochondria, but there also exists an alternative synthesis route for CDP-diacylglycerol that takes place in the endoplasmic reticulum. This second route may supplement this pathway. All membrane-localized enzymes are coloured dark green in the image. First, dihydroxyacetone phosphate (or glycerone phosphate) from glycolysis is used by the cytosolic enzyme glycerol-3-phosphate dehydrogenase [NAD(+)] to synthesize sn-glycerol 3-phosphate. Second, the mitochondrial outer membrane enzyme glycerol-3-phosphate acyltransferase esterifies an acyl-group to the sn-1 position of sn-glycerol 3-phosphate to form 1-acyl-sn-glycerol 3-phosphate (lysophosphatidic acid or LPA). Third, the enzyme 1-acyl-sn-glycerol-3-phosphate acyltransferase converts LPA into phosphatidic acid (PA or 1,2-diacyl-sn-glycerol 3-phosphate) by esterifying an acyl-group to the sn-2 position of the glycerol backbone. PA is then transferred to the inner mitochondrial membrane to continue cardiolipin synthesis. Fourth, magnesium-dependent phosphatidate cytidylyltransferase catalyzes the conversion of PA into CDP-diacylglycerol. Fifth, CDP-diacylglycerol--glycerol-3-phosphate 3-phosphatidyltransferase synthesizes phosphatidylglycerophosphate (PGP). Sixth, phosphatidylglycerophosphatase and protein-tyrosine phosphatase dephosphorylates PGP to form phosphatidylglycerol (PG). Last, cardiolipin synthase catalyzes the synthesis of cardiolipin by transferring a phosphatidyl group from a second CDP-diacylglycerol to PG. It requires a divalent metal cation cofactor.

## References
PMID 15057822, PMID 22673903, PMID 15489334, PMID 15632090